# Ascorbate and aldarate metabolism - Bradyrhizobium sp. I71
KEGG pathway brai00053
Organism: Bradyrhizobium sp. I71 (Prokaryotes > Bacteria > Alphaproteobacteria > Bradyrhizobium)
Genes are placed on KEGG's reference pathway by orthology. The organism may not use every step.
Only part of this genome's gene assignments is listed here.
Class: Metabolism > Carbohydrate metabolism

## Reactions
* L-Gulonate <=> L-Gulono-1,4-lactone. L-Gulono-1,4-lactone + H2O <=> L-Gulonate (R02933, EC 3.1.1.17). Catalysed by gluconolactonase: FJV43_09900.
* D-Glucarate <=> 5-Dehydro-4-deoxy-D-glucarate. D-Glucarate <=> 5-Dehydro-4-deoxy-D-glucarate + H2O (R02752, EC 4.2.1.40). Catalysed by glucarate dehydratase: gudD (FJV43_05330).
* 5-Dehydro-4-deoxy-D-glucarate <=> 2,5-Dioxopentanoate. 5-Dehydro-4-deoxy-D-glucarate <=> 2,5-Dioxopentanoate + H2O + CO2 (R02279, EC 4.2.1.41). Catalysed by 5-dehydro-4-deoxyglucarate dehydratase: kdgD (FJV43_05325).
* D-Glucarate <=> 2-Dehydro-3-deoxy-D-glucarate. D-Glucarate <=> 2-Dehydro-3-deoxy-D-glucarate + H2O (R08056, EC 4.2.1.40). Catalysed by glucarate dehydratase: gudD.
* D-Galactarate <=> 5-Dehydro-4-deoxy-D-glucarate. D-Galactarate <=> 5-Dehydro-4-deoxy-D-glucarate + H2O (R05608, EC 4.2.1.42). Catalysed by galactarate dehydratase: garD (FJV43_05340).
